191610.3 (emmamglass/ProbioticsAndWomensHealth): Fatty Acid Degradation
Organism: Corynebacterium atypicum
7 reactions and 7 genes.
The model file names no subsystems; reactions are grouped by the subsystem or pathway that their identifiers have in BiGG, VMH, KEGG or MetaCyc, so a group may be only a fragment of its pathway.
Gene identifiers with a prefix, such as cax:CATYP_00385, appear to be sequence matches in KEGG and can belong to other species.

1. Acetyl-Coa C-Acyltransferase, Putative / 3-Ketoacyl-Coa Thiolase, Putative, EC 2.3.1.9
   2 Acetyl-CoA ⇌ Acetoacetyl-CoA + CoA  (cytosol)
   Genes: cax:CATYP_00385

2. Long-Chain-3-Hydroxyacyl-Coa Dehydrogenase, EC 1.1.1.211, 1.1.1.35
   NAD + (S)-3-Hydroxybutyryl-CoA ⇌ NADH + H+ + Acetoacetyl-CoA  (cytosol)
   Genes: cbw:RR42_s3042

3. Butanoyl-CoA:oxygen 2-oxidoreductase, EC 1.3.3.6, 1.3.8.1, 1.3.99.-
   FAD + Butyryl-CoA ⇌ Crotonyl-CoA + FADH2  (cytosol)
   Genes: csph:CSPHI_00300 or fnu:FN1424 or cxe:FOB82_05775 or cdo:CDOO_09020

4. Probable Enoyl-Coa Hydratase/Isomerase, EC 4.2.1.-, 4.2.1.17, 4.2.1.55
   Crotonyl-CoA + H2O ⇌ (S)-3-Hydroxybutyryl-CoA  (cytosol)
   Genes: dex:HWD60_13890

5. Lauroyl-CoA:(acceptor) 2,3-oxidoreductase, EC 1.3.3.6, 1.3.99.-, 1.3.99.13
   FADH2 + (2E)-Dodecenoyl-CoA → Lauroyl-CoA + FAD  (cytosol)
   Genes: csph:CSPHI_00300 or cxe:FOB82_05775 or cdo:CDOO_09020

6. Octanoyl-CoA:oxygen 2-oxidoreductase, EC 1.3.3.6, 1.3.99.-, 1.3.99.13
   FADH2 + (2E)-Octenoyl-CoA → Octanoyl-CoA + FAD  (cytosol)
   Genes: csph:CSPHI_00300 or cxe:FOB82_05775 or cdo:CDOO_09020

7. Decanoyl-CoA:(acceptor) 2,3-oxidoreductase, EC 1.3.3.6, 1.3.99.-, 1.3.99.13
   FADH2 + (2E)-Decenoyl-CoA → Decanoyl-CoA + FAD  (cytosol)
   Genes: csph:CSPHI_00300 or cxe:FOB82_05775 or cdo:CDOO_09020

Genes: cax:CATYP_00385, dex:HWD60_13890, csph:CSPHI_00300, fnu:FN1424, cxe:FOB82_05775, cdo:CDOO_09020, cbw:RR42_s3042